A KEGG organism pathway
Organism: Corynebacterium pseudotuberculosis 31 (Prokaryotes > Bacteria > Actinomycetota > Corynebacterium)
Genes are placed on KEGG's reference pathway by orthology. The organism may not use every step.

Reactions
- Geranylgeranyl diphosphate => Prephytoene diphosphate. 2 Geranylgeranyl diphosphate <=> Diphosphate + Prephytoene diphosphate (R02065, EC 2.5.1.32). Catalysed by 15-cis-phytoene synthase: CP31_10925.
- Prephytoene diphosphate => 15-cis-Phytoene. Prephytoene diphosphate <=> Diphosphate + 15-cis-Phytoene (R04218, EC 2.5.1.32). Catalysed by 15-cis-phytoene synthase: CP31_10925.
- Prephytoene diphosphate => 15-cis-Phytoene. Prephytoene diphosphate <=> all-trans-Phytoene + Diphosphate (R07270, EC 2.5.1.32). Catalysed by 15-cis-phytoene synthase: CP31_10925.

The pathway described above: Carotenoid biosynthesis - Corynebacterium pseudotuberculosis 31
KEGG pathway cop00906
Class: Metabolism > Metabolism of terpenoids and polyketides
